Path2Models BMID000000142223: Ubiquinone and other terpenoid-quinone biosynthesis
Organism: Streptococcus thermophilus MN-ZLW-002
3 reactions and 2 genes.
The model assigns no subsystems; reactions are grouped by the KEGG pathway of their KEGG reaction, so a group may be only a fragment of its pathway. Arrows are two-way because the pipeline did not curate directions.

1. L-tyrosine:2-oxoglutarate aminotransferase (MNXR32524_i), EC 2.6.1.1, 2.6.1.5, 2.6.1.57, 2.6.1.9
   2-oxoglutarate + L-tyrosine zwitterion <=> 3-(4-hydroxyphenyl)pyruvate + L-glutamate  (intracellular)
   Genes: Y1U_C1142
   KEGG R00734

2. 2-polyprenylphenol,NADPH:oxygen oxidoreductase (6-hydroxylating) (MNXR18370_i)
   H2O + NADP(+) + 2-Polyprenyl-6-hydroxyphenol <=> H(+) + dioxygen + 2-Polyprenylphenol + NADPH  (intracellular)
   Genes: Y1U_C0861
   KEGG R08768

3. R04987 (MNXR15867_i), EC 1.14.13.-
   3-(all-trans-octaprenyl)benzene-1,2-diol + H2O + NADP(+) <=> H(+) + 2-octaprenylphenol + dioxygen + NADPH  (intracellular)
   Genes: Y1U_C0861
   KEGG R04987

Genes: Y1U_C1142, Y1U_C0861